One subsystem of 592028.3 (emmamglass/ProbioticsAndWomensHealth), a genome-scale metabolic model of Dialister invisus DSM 15470: 16 reactions and 20 genes.
The model file names no subsystems; reactions are grouped by the subsystem or pathway that their identifiers have in BiGG, VMH, KEGG or MetaCyc, so a group may be only a fragment of its pathway.
The model names genes by KEGG entries, such as dho:Dia5BBH33_06350. These are probably homologs, not this organism's own genes.

1. RXN-6182, EC 5.3.1.9
   6-O-phosphonato-alpha-D-glucopyranose <=> 6-O-phosphonato-beta-D-fructofuranose  (cytosol)
   Genes: dho:Dia5BBH33_06350

2. 6-phosphofructokinase, EC 2.7.1.11
   ATP + 6-O-phosphonato-beta-D-fructofuranose <=> 1,6-di-O-phosphonato-beta-D-fructofuranose + ADP + H+  (cytosol)
   Genes: dho:Dia5BBH33_17130

3. 1,6-Diphosphofructose aldolase, EC 4.1.2.13
   1,6-di-O-phosphonato-beta-D-fructofuranose <=> Glycerone-phosphate + Glyceraldehyde3-phosphate  (cytosol)
   Genes: dho:Dia5BBH33_07570

4. Triosephosphate Isomerase, EC 5.3.1.1
   Glyceraldehyde3-phosphate <=> Glycerone-phosphate  (cytosol)
   Genes: dho:Dia5BBH33_11010

5. 3-phosphoglyceraldehyde dehydrogenase, EC 1.2.1.12, 1.2.1.59
   NAD + Phosphate + Glyceraldehyde3-phosphate <=> 1,3-Bisphospho-D-glycerate + NADH + H+  (cytosol)
   Genes: dho:Dia5BBH33_11030

6. 3-PGK, EC 2.7.2.3
   ATP + 3-Phosphoglycerate <=> ADP + 1,3-Bisphospho-D-glycerate  (cytosol)
   Genes: dsd:GD606_04755 or dho:Dia5BBH33_11020

7. D-fructose 1,6-diphosphatase, EC 3.1.3.11
   H2O + 1,6-di-O-phosphonato-beta-D-fructofuranose <=> Phosphate + 6-O-phosphonato-beta-D-fructofuranose  (cytosol)
   Genes: dho:Dia5BBH33_10900

8. 2-Phospho-D-glycerate 2,3-phosphomutase, EC 5.4.2.1, 5.4.2.11, 5.4.2.12
   3-Phosphoglycerate <=> 2-Phospho-D-glycerate  (cytosol)
   Genes: dho:Dia5BBH33_11210

9. 14-3-2-protein, EC 4.2.1.11
   2-Phospho-D-glycerate <=> H2O + Phosphoenolpyruvate  (cytosol)
   Genes: dho:Dia5BBH33_11000

10. Phosphoglucomutase, EC 5.4.2.2, 5.4.2.5
   Glucose-1-phosphate <=> D-glucose-6-phosphate  (cytosol)
   Genes: caw:Q783_06905 or stur:STURON_00823

11. Glucose-6-Phosphate Isomerase, EC 5.1.3.15, 5.3.1.9
   D-glucose-6-phosphate <=> beta-D-Glucose 6-phosphate  (cytosol)
   Genes: dho:Dia5BBH33_06350

12. Glucose-6-Phosphate Isomerase, EC 5.3.1.9
   beta-D-Glucose 6-phosphate <=> D-fructose-6-phosphate  (cytosol)
   Genes: dho:Dia5BBH33_06350

13. (S)-Lactate:NAD+ oxidoreductase, EC 1.1.1.27
   NAD + L-Lactate <=> NADH + Pyruvate + H+  (cytosol)
   Genes: dho:Dia5BBH33_12010 or med:MELS_1294

14. pyruvate synthase, EC 1.2.7.-, 1.2.7.1
   CoA + Pyruvate + 2 Oxidizedferredoxin <=> CO2 + Acetyl-CoA + H+ + 2 Reducedferredoxin  (cytosol)
   Genes: dho:Dia5BBH33_11880 or ruk:A4V00_00605 or dho:Dia5BBH33_15190 or dho:Dia5BBH33_15180

15. ALCOHOL-DEHYDROG-RXN, EC 1.1.1.1, 1.1.1.71
   Ethanol + NAD <=> NADH + H+ + Acetaldehyde  (cytosol)
   Genes: rpc:RPC_2974

16. Aldehyde Dehydrogenase, Putative (Aldh), EC 1.2.1.3, 1.2.1.5
   H2O + NAD + Acetaldehyde <=> Acetate + NADH + 2 H+  (cytosol)
   Genes: dho:Dia5BBH33_15200

Genes: dho:Dia5BBH33_11030, dho:Dia5BBH33_06350, dho:Dia5BBH33_15200, dsd:GD606_04755, dho:Dia5BBH33_11020, dho:Dia5BBH33_11010, dho:Dia5BBH33_11000, dho:Dia5BBH33_11880, ruk:A4V00_00605, dho:Dia5BBH33_15190, dho:Dia5BBH33_15180, dho:Dia5BBH33_11210, dho:Dia5BBH33_17130, caw:Q783_06905, stur:STURON_00823, dho:Dia5BBH33_07570, dho:Dia5BBH33_12010, med:MELS_1294, dho:Dia5BBH33_10900, rpc:RPC_2974

Subsystem: Glycolysis / Gluconeogenesis